Lactobacillus rhamnosus ATCC 21052 (Tjmoutinho/Lactobacillus): Drug metabolism - cytochrome P450
Organism: Lacticaseibacillus rhamnosus ATCC 21052
3 reactions and 2 genes.
The model file names no subsystems; reactions are grouped by the subsystem or pathway that their identifiers have in BiGG, VMH, KEGG or MetaCyc, so a group may be only a fragment of its pathway.

reaction | equation | compartment | EC | gene rule | PMID
rxn11838_c: 4-hydroxy-5-phenyltetrahydro-1,3-oxazin-2-one:NAD+ oxidoreductase | NAD + 4-Hydroxy-5-phenyltetrahydro-1,3-oxazin-2-one <-> NADH + H+ + 5-Phenyl-1,3-oxazinane-2,4-dione | cytosol | 1.1.1.1 | 1002365_._5_._peg_._1847 or 1002365_._5_._peg_._2132 | -
rxn11809_c: alcophosphamide:NAD+ oxidoreductase | NADH + H+ + Aldophosphamide <-> NAD + Alcophosphamide | cytosol | 1.1.1.1 | 1002365_._5_._peg_._1847 or 1002365_._5_._peg_._2132 | -
rxn11834_c: 2-phenyl-1,3-propanediol monocarbamate:NAD+ oxidoreductase | NAD + 2-Phenyl-1,3-propanediol monocarbamate <-> NADH + H+ + 3-Carbamoyl-2-phenylpropionaldehyde | cytosol | 1.1.1.1 | 1002365_._5_._peg_._1847 or 1002365_._5_._peg_._2132 | -

Genes: 1002365_._5_._peg_._1847, 1002365_._5_._peg_._2132